Nucleotides and nucleic acids in Desulfovibrio piger
Subsystem of EMBL GEMs Desulfovibrio piger, a genome-scale metabolic model of Desulfovibrio piger. It holds 6 reactions and 1 gene.
The model file names no subsystems; reactions are grouped by the subsystem or pathway that their identifiers have in BiGG, VMH, KEGG or MetaCyc, so a group may be only a fragment of its pathway.

- H2O + 3'-AMP → Adenosine + Phosphate in the cytosol. 3  nucleotidase  3  AMP (EC 3.1.3.6), encoded by WP_083575418.1.
- H2O + 3'-UMP → Phosphate + Uridine in the cytosol. 3  nucleotidase  3  UMP (EC 3.1.3.6), encoded by WP_083575418.1.
- H2O + 3'-cmp → Cytidine + Phosphate in the cytosol. 3  nucleotidase  3  cMP (EC 3.1.3.6), encoded by WP_083575418.1.
- H2O + 3'-GMP → Guanosine + Phosphate in the cytosol. 3  nucleotidase  guanosine 3  phosphate (EC 3.1.3.6), encoded by WP_083575418.1.
- ATP + Deoxycytidine → ADP + DCMP + H+ in the cytosol. Deoxycytidine kinase (EC 2.7.1.145, 2.7.1.213, 2.7.1.74), no gene assigned.
- 2 H2O + O2 + Urate → Allantoin + CO2 + Hydrogen peroxide in the cytosol. Uricase (EC 1.7.3.3), no gene assigned.